sucrose biosynthesis II in an organism or community that the file does not name
Subsystem of filtered-Reactions.tbl (DriesClose/Validation-PaRMMoSaHN), a genome-scale metabolic model of an organism or community that the file does not name. It holds 20 reactions and 13 genes.

- Ribose 1-phosphate ⇌ ribose-5-phosphate in the cytosol. D-Ribose 1,5-phosphomutase (EC 5.4.2.7, 2.7.5.6), encoded by HFBJIN_01245 or HFBJIN_16230. MetaNetX MNXR106810.
- beta-D-Glucose + ATP → H+ + ADP + beta-D-Glucose 6-phosphate in the cytosol. ATP:beta-D-glucose 6-phosphotransferase (EC 2.7.1.1, 2.7.1.2), encoded by HFBJIN_24080 or HFBJIN_24985. KEGG R01600; MetaNetX MNXR107081.
- D-glucose-6-phosphate ⇌ beta-D-Glucose 6-phosphate in the cytosol. alpha-D-Glucose 6-phosphate ketol-isomerase (EC 5.3.1.9), encoded by HFBJIN_01820.
- beta-D-Glucose 6-phosphate ⇌ D-fructose-6-phosphate in the cytosol. beta-D-Glucose 6-phosphate ketol-isomerase (EC 5.3.1.9), encoded by HFBJIN_01820.
- D-glucose-6-phosphate ⇌ D-fructose-6-phosphate in the cytosol. D-glucose-6-phosphate aldose-ketose-isomerase (EC 5.3.1.9), encoded by HFBJIN_01820. KEGG R00771; MetaNetX MNXR106678.
- Glucose-1-phosphate ⇌ beta-D-Glucose 6-phosphate in the cytosol. alpha-D-glucose 1,6-phosphomutase (EC 5.4.2.2, 2.7.5.1), encoded by HFBJIN_01245.
- alpha-D-Hexose 1-phosphate ⇌ alpha-D-Hexose 6-phosphate in the cytosol. alpha-D-Hexose 1-phosphate 1,6-phosphomutase (EC 5.4.2.2, 2.7.5.1), encoded by HFBJIN_01245. KEGG R03319; MetaNetX MNXR108091.
- Phosphate + Starch → Glucose-1-phosphate + Amylose in the cytosol. 1,4-alpha-D-Glucan:orthophosphate alpha-D-glucosyltransferase (EC 2.4.1.1), encoded by HFBJIN_01435 or HFBJIN_05040 or HFBJIN_25100.
- UTP + Glucose-1-phosphate ⇌ PPi + UDP-glucose in the cytosol. UTP:alpha-D-glucose-1-phosphate uridylyltransferase (EC 2.7.7.64, 2.7.7.9), encoded by HFBJIN_06170 or HFBJIN_08905 or HFBJIN_23445. MetaNetX MNXR100022.
- Glucose-1-phosphate ⇌ D-glucose-6-phosphate in the cytosol. alpha-D-Glucose 1-phosphate 1,6-phosphomutase (EC 5.4.2.2, 2.7.5.1), encoded by HFBJIN_01245. KEGG R08639; MetaNetX MNXR102548.
- Phosphate + branching glycogen ⇌ Glucose-1-phosphate + glycogen(n-1)branch in the cytosol. glycogen phosphorylase (EC 2.4.1.1), encoded by HFBJIN_01435 or HFBJIN_05040 or HFBJIN_25100.
- Maltose + Amylotriose ⇌ D-Glucose + Maltotetraose in the cytosol. Amylomaltase (maltotriose) (EC 2.4.1.25, 2.4.1.3), encoded by HFBJIN_01310 or HFBJIN_01435 or HFBJIN_05035. MetaNetX MNXR95800.
- ATP + D-Glucose → H+ + ADP + D-glucose-6-phosphate in the cytosol. ATP:D-glucose 6-phosphotransferase (EC 2.7.1.1, 2.7.1.2), encoded by HFBJIN_24080 or HFBJIN_24985. KEGG R00299; MetaNetX MNXR100612.
- Maltose + Maltotetraose ⇌ D-Glucose + Maltopentaose in the cytosol. Amylomaltase (maltotetraose) (EC 2.4.1.25, 2.4.1.3), encoded by HFBJIN_01310 or HFBJIN_01435 or HFBJIN_05035. MetaNetX MNXR95801.
- Maltose + Maltopentaose ⇌ D-Glucose + Maltohexaose in the cytosol. Amylomaltase (maltopentaose) (EC 2.4.1.25, 2.4.1.3), encoded by HFBJIN_01310 or HFBJIN_01435 or HFBJIN_05035. MetaNetX MNXR95802.
- Maltose + Maltohexaose ⇌ D-Glucose + Maltoheptaose in the cytosol. Amylomaltase (maltohexaose) (EC 2.4.1.25, 2.4.1.3), encoded by HFBJIN_01310 or HFBJIN_01435 or HFBJIN_05035. MetaNetX MNXR95803.
- Ribose 1-phosphate ⇌ alpha-D-Ribose 5-phosphate in the cytosol. D-Ribose 1,5-phosphomutase (EC 5.4.2.7, 2.7.5.6), encoded by HFBJIN_01245 or HFBJIN_16230.
- ATP + ALPHA-D-GLUCOSE → H+ + ADP + 6-O-phosphonato-alpha-D-glucopyranose in the cytosol. ATP:alpha-D-glucose 6-phosphotransferase (EC 2.7.1.1, 2.7.1.2), encoded by HFBJIN_24080 or HFBJIN_24985.
- 6-O-phosphonato-alpha-D-glucopyranose ⇌ 6-O-phosphonato-beta-D-fructofuranose in the cytosol. alpha-D-Glucose 6-phosphate ketol-isomerase (EC 5.3.1.9), encoded by HFBJIN_01820.
- Phosphate + Dextrin → Glucose-1-phosphate + Amylose in the cytosol. R06185 (EC 2.4.1.1), encoded by HFBJIN_01435 or HFBJIN_05040 or HFBJIN_25100.